Latilactobacillus_curvatus_ELA204096_testmultiplegenomes (TheMEMOLab/SalmonMicrobialGenomeAtlas_SMGA): Glutathione metabolism
Organism: Latilactobacillus curvatus
3 reactions and 4 genes.

1. Alanyl Aminopeptidase (Cys-Gly) (AMPTASECG), EC 3.4.11.1, 3.4.11.2, 3.4.11.23
   L-cysteinylglycine + Water => L-cysteine + Glycine  (cytosol)
   Genes: Latilactobacillus_curvatus_ELA204096__testmultiplegenomes.RAST.CDS.1576

2. Gamma-Glutamylcysteine Synthetase (GLUCYS), EC 6.3.2.2
   ATP + L-cysteine + L-glutamate => ADP + gamma-L-Glutamyl-L-cysteine + proton + hydrogenphosphate  (cytosol)
   Genes: (Latilactobacillus_curvatus_ELA204096__testmultiplegenomes.RAST.CDS.495 or Latilactobacillus_curvatus_ELA204096__testmultiplegenomes.RAST.CDS.1869) or Latilactobacillus_curvatus_ELA204096__testmultiplegenomes.RAST.CDS.1870

3. Glutathione Synthetase (GTHS), EC 6.3.2.3
   ATP + gamma-L-Glutamyl-L-cysteine + Glycine => ADP + Reduced glutathione + proton + hydrogenphosphate  (cytosol)
   Genes: Latilactobacillus_curvatus_ELA204096__testmultiplegenomes.RAST.CDS.495 or Latilactobacillus_curvatus_ELA204096__testmultiplegenomes.RAST.CDS.1869

Genes: Latilactobacillus_curvatus_ELA204096__testmultiplegenomes.RAST.CDS.1576, Latilactobacillus_curvatus_ELA204096__testmultiplegenomes.RAST.CDS.495, Latilactobacillus_curvatus_ELA204096__testmultiplegenomes.RAST.CDS.1869, Latilactobacillus_curvatus_ELA204096__testmultiplegenomes.RAST.CDS.1870